Transport in an organism or community that the file does not name
Subsystem of acIB-AMD-7_SEED_model (joshamilton/Hamilton_acI_2017), a genome-scale metabolic model of an organism or community that the file does not name. It holds 40 reactions and 39 genes.
The model file names no subsystems; reactions are grouped by the subsystem or pathway that their identifiers have in BiGG, VMH, KEGG or MetaCyc, so a group may be only a fragment of its pathway.

- ATP [cytosol_0] + H2O [cytosol_0] + L-Valine [extracellular_0] → H+ [cytosol_0] + Phosphate [cytosol_0] + ADP [cytosol_0] + L-Valine [cytosol_0]. L-Valine-ABC transport (EC 3.6.3.22), encoded by acIB-AMD-7_CDS_1317 or (acIB-AMD-7_CDS_1438 or acIB-AMD-7_CDS_1319) or (acIB-AMD-7_CDS_1439 or acIB-AMD-7_CDS_1316) or (acIB-AMD-7_CDS_1318 or acIB-AMD-7_CDS_1437).
- ATP [cytosol_0] + H2O [cytosol_0] + Thyminose [extracellular_0] → H+ [cytosol_0] + Phosphate [cytosol_0] + Thyminose [cytosol_0] + ADP [cytosol_0]. Deoxyribose transport via ABC system (EC 3.6.3.17), encoded by unknown gene and (acIB-AMD-7_CDS_1110 or acIB-AMD-7_CDS_1706) and (acIB-AMD-7_CDS_1707 or acIB-AMD-7_CDS_1109 or acIB-AMD-7_CDS_1873) and unknown gene.
- 2 H+ [cytosol_0] + 0.5 O2 [cytosol_0] + Menaquinol 8 [cytosol_0] → 2 H+ [extracellular_0] + H2O [cytosol_0] + Menaquinone 8 [cytosol_0]. cytochrome oxidase bd (menaquinol-8: 2 protons), encoded by acIB-AMD-7_CDS_1690.
- 2 H+ [cytosol_0] + Nitrate [cytosol_0] + Menaquinol 8 [cytosol_0] ⇌ Nitrite [cytosol_0] + 2 H+ [extracellular_0] + H2O [cytosol_0] + Menaquinone 8 [cytosol_0]. Nitrate reductase (Menaquinol-8), encoded by acIB-AMD-7_CDS_1173 and acIB-AMD-7_CDS_1170 and unknown gene and acIB-AMD-7_CDS_1172.
- Nitrite [extracellular_0] + H+ [extracellular_0] ⇌ Nitrite [cytosol_0] + H+ [cytosol_0]. nitrite transport in via proton symport, encoded by acIB-AMD-7_CDS_1175.
- 4.5 H+ [cytosol_0] + Ubiquinone-8 [cytosol_0] + NADH [cytosol_0] ⇌ 3.5 H+ [extracellular_0] + Ubiquinol-8 [cytosol_0] + NAD [cytosol_0]. NADH dehydrogenase (ubiquinone-8 & 3.5 protons) (EC 1.6.5.3), encoded by unknown genes and acIB-AMD-7_CDS_1410 and acIB-AMD-7_CDS_425 and unknown gene and acIB-AMD-7_CDS_1411 and unknown gene and (acIB-AMD-7_CDS_430 or acIB-AMD-7_CDS_1413) and acIB-AMD-7_CDS_1408 and acIB-AMD-7_CDS_1406 and acIB-AMD-7_CDS_1409.
- ATP [cytosol_0] + H2O [cytosol_0] + Spermidine [extracellular_0] → H+ [cytosol_0] + Phosphate [cytosol_0] + Spermidine [cytosol_0] + ADP [cytosol_0]. Spermidine-ABC transport (EC 3.6.3.31), encoded by unknown genes and acIB-AMD-7_CDS_1774 and unknown genes and acIB-AMD-7_CDS_1773.
- ATP [cytosol_0] + Glycerol-3-phosphate [extracellular_0] + H2O [cytosol_0] → H+ [cytosol_0] + Glycerol-3-phosphate [cytosol_0] + Phosphate [cytosol_0] + ADP [cytosol_0]. sn-Glycerol ABC transport (EC 3.6.3.20, 7.6.2.j), encoded by acIB-AMD-7_CDS_1479.
- H+ [extracellular_0] + K+ [cytosol_0] ⇌ H+ [cytosol_0] + K+ [extracellular_0]. potassium transport out via proton antiport (EC 2.A.37.-.-), encoded by acIB-AMD-7_CDS_1572 or acIB-AMD-7_CDS_1571.
- 2.5 H+ [cytosol_0] + Ubiquinol-8 [cytosol_0] + 0.5 O2 [cytosol_0] → 2.5 H+ [extracellular_0] + H2O [cytosol_0] + Ubiquinone-8 [cytosol_0]. cytochrome oxidase bo3 (ubiquinol-8: 2.5 protons), encoded by unknown genes and acIB-AMD-7_CDS_1690 and unknown genes.
- 6 H+ [cytosol_0] + 2 Cytochrome c2+ [cytosol_0] + 0.5 O2 [cytosol_0] ⇌ 4 H+ [extracellular_0] + H2O [cytosol_0] + 2 Cytochrome c3+ [cytosol_0]. cytochrome-c oxidase (H+/e- = 2) (EC 1.9.3.1), encoded by unknown genes and acIB-AMD-7_CDS_1695 and acIB-AMD-7_CDS_1696.
- ATP [cytosol_0] + H2O [cytosol_0] + Maltohexaose [extracellular_0] → H+ [cytosol_0] + Phosphate [cytosol_0] + Maltohexaose [cytosol_0] + ADP [cytosol_0]. maltohexaose transport via ABC system, encoded by acIB-AMD-7_CDS_1659.
- ATP [cytosol_0] + H2O [cytosol_0] + L-Isoleucine [extracellular_0] → H+ [cytosol_0] + Phosphate [cytosol_0] + ADP [cytosol_0] + L-Isoleucine [cytosol_0]. L-Isoleucine-ABC transport (EC 3.6.3.22), encoded by acIB-AMD-7_CDS_1317 or (acIB-AMD-7_CDS_1438 or acIB-AMD-7_CDS_1319) or (acIB-AMD-7_CDS_1318 or acIB-AMD-7_CDS_1437) or (acIB-AMD-7_CDS_1439 or acIB-AMD-7_CDS_1316).
- NH3 [extracellular_0] ⇌ NH3 [cytosol_0]. Ammonia transport via diffusion, encoded by acIB-AMD-7_CDS_1213 or acIB-AMD-7_CDS_1735 or acIB-AMD-7_CDS_1279.
- ATP [cytosol_0] + H2O [cytosol_0] + L-Leucine [extracellular_0] → H+ [cytosol_0] + Phosphate [cytosol_0] + ADP [cytosol_0] + L-Leucine [cytosol_0]. L-Leucine-ABC transport (EC 3.6.3.22), encoded by acIB-AMD-7_CDS_1317 or (acIB-AMD-7_CDS_1438 or acIB-AMD-7_CDS_1319) or (acIB-AMD-7_CDS_1318 or acIB-AMD-7_CDS_1437) or (acIB-AMD-7_CDS_1439 or acIB-AMD-7_CDS_1316).
- ATP [cytosol_0] + H2O [cytosol_0] + Fe2+ [extracellular_0] → H+ [cytosol_0] + Phosphate [cytosol_0] + Fe2+ [cytosol_0] + ADP [cytosol_0]. iron (II) transport via ABC system, encoded by unknown gene.
- Cl- [extracellular_0] ⇌ Cl- [cytosol_0]. chlorideion transport out via diffusion, encoded by unknown gene.
- ATP [cytosol_0] + H2O [cytosol_0] + Cd2+ [cytosol_0] → H+ [cytosol_0] + Phosphate [cytosol_0] + Cd2+ [extracellular_0] + ADP [cytosol_0]. cadmium transport out via ABC system (EC 3.6.3.3, 3.6.3.46, 3.A.3.-.-), encoded by acIB-AMD-7_CDS_1925.
- ATP [cytosol_0] + H2O [cytosol_0] + Amylotriose [extracellular_0] → H+ [cytosol_0] + Phosphate [cytosol_0] + ADP [cytosol_0] + Amylotriose [cytosol_0]. Maltotriose transport via ABC system (EC 3.6.3.18), encoded by unknown genes and acIB-AMD-7_CDS_1659.
- Cytosine [extracellular_0] + H+ [extracellular_0] ⇌ Cytosine [cytosol_0] + H+ [cytosol_0]. cytosine transport in via proton symport, encoded by acIB-AMD-7_CDS_1457.
- ATP [cytosol_0] + H2O [cytosol_0] + Hg2+ [cytosol_0] → H+ [cytosol_0] + Phosphate [cytosol_0] + ADP [cytosol_0] + Hg2+ [extracellular_0]. Mercury (Hg+2) ABC transporter, encoded by acIB-AMD-7_CDS_1925.
- H+ [extracellular_0] + Sulfate [extracellular_0] ⇌ H+ [cytosol_0] + Sulfate [cytosol_0]. sulfate transport in via proton symport (EC 2.A.53.-.-), encoded by unknown gene.
- H+ [extracellular_0] + Thiamin [extracellular_0] ⇌ H+ [cytosol_0] + Thiamin [cytosol_0]. Thiamine transport in via proton symport, encoded by acIB-AMD-7_CDS_1457.
- H+ [extracellular_0] + Nitrate [extracellular_0] ⇌ H+ [cytosol_0] + Nitrate [cytosol_0]. nitrate transport in via proton symport, encoded by acIB-AMD-7_CDS_1175.
- 2 H+ [cytosol_0] + Ubiquinol-8 [cytosol_0] + Nitrate [cytosol_0] → Nitrite [cytosol_0] + 2 H+ [extracellular_0] + H2O [cytosol_0] + Ubiquinone-8 [cytosol_0]. Nitrate reductase (Ubiquinol-8) (EC 1.7.99.4), encoded by acIB-AMD-7_CDS_1173 and acIB-AMD-7_CDS_1170 and unknown gene and acIB-AMD-7_CDS_1172.
- Uracil [extracellular_0] + H+ [extracellular_0] ⇌ Uracil [cytosol_0] + H+ [cytosol_0]. Uracil ion-coupled transport (EC 2.A.40.-.-), encoded by acIB-AMD-7_CDS_1339 or acIB-AMD-7_CDS_1457.
- ATP [cytosol_0] + H2O [cytosol_0] + Pb [cytosol_0] → H+ [cytosol_0] + Phosphate [cytosol_0] + ADP [cytosol_0] + Pb [extracellular_0]. Lead (Pb+2) ABC transporter, encoded by acIB-AMD-7_CDS_1925.
- ATP [cytosol_0] + Maltose [extracellular_0] + H2O [cytosol_0] → H+ [cytosol_0] + Maltose [cytosol_0] + Phosphate [cytosol_0] + ADP [cytosol_0]. Maltose-ABC transport (EC 3.6.3.18, 3.6.3.19, 3.A.1.1.-), encoded by unknown genes and acIB-AMD-7_CDS_1659.
- Urea [extracellular_0] ⇌ Urea [cytosol_0]. Urea transport via facilitate diffusion, encoded by unknown gene.
- Putrescine [extracellular_0] + ATP [cytosol_0] + H2O [cytosol_0] → H+ [cytosol_0] + Putrescine [cytosol_0] + Phosphate [cytosol_0] + ADP [cytosol_0]. Putrescine-ABC transport (EC 3.6.3.31), encoded by unknown genes and acIB-AMD-7_CDS_1774 and unknown genes and acIB-AMD-7_CDS_1773.
- Allantoin [extracellular_0] + H+ [extracellular_0] ⇌ Allantoin [cytosol_0] + H+ [cytosol_0]. allantoin transport in via proton symport, encoded by acIB-AMD-7_CDS_1457.
- ATP [cytosol_0] + H2O [cytosol_0] + Mg [extracellular_0] → H+ [cytosol_0] + Phosphate [cytosol_0] + ADP [cytosol_0] + Mg [cytosol_0]. magnesium transport via ABC system (EC 3.6.3.2, 7.2.2.m), encoded by unknown gene.
- fe3 [extracellular_0] + ATP [cytosol_0] + H2O [cytosol_0] → fe3 [cytosol_0] + H+ [cytosol_0] + Phosphate [cytosol_0] + ADP [cytosol_0]. Fe3+-ABC transport (EC 3.6.3.30, 7.2.2.e), encoded by unknown gene.
- H2O [cytosol_0] → H2O [extracellular_0]. H2Ot5, encoded by unknown gene.
- CO2 [extracellular_0] ⇌ CO2 [cytosol_0]. CO2 transport via diffusion, encoded by unknown gene.
- O2 [extracellular_0] ⇌ O2 [cytosol_0]. O2 transport via diffusion, encoded by unknown gene.
- D-Ribose [extracellular_0] + ATP [cytosol_0] + H2O [cytosol_0] → H+ [cytosol_0] + D-Ribose [cytosol_0] + Phosphate [cytosol_0] + ADP [cytosol_0]. D-Ribose ABC transport (EC 3.6.3.17), encoded by unknown gene and (acIB-AMD-7_CDS_1110 or acIB-AMD-7_CDS_1706) and (acIB-AMD-7_CDS_1707 or acIB-AMD-7_CDS_1109 or acIB-AMD-7_CDS_1873) and unknown gene.
- D-Ribose [cytosol_0] + ATP [cytosol_0] + H2O [cytosol_0] → H+ [cytosol_0] + D-Ribose [extracellular_0] + Phosphate [cytosol_0] + ADP [cytosol_0]. D-ribose transport out via ABC system (EC 3.A.1.2.-), encoded by unknown gene and (acIB-AMD-7_CDS_1110 or acIB-AMD-7_CDS_1706) and (acIB-AMD-7_CDS_1707 or acIB-AMD-7_CDS_1109 or acIB-AMD-7_CDS_1873) and unknown gene.
- Cu2+ [extracellular_0] + ATP [cytosol_0] + H2O [cytosol_0] → Cu2+ [cytosol_0] + H+ [cytosol_0] + Phosphate [cytosol_0] + ADP [cytosol_0]. Copper transport via ABC system, encoded by acIB-AMD-7_CDS_1925.
- Cu2+ [cytosol_0] + ATP [cytosol_0] + H2O [cytosol_0] → Cu2+ [extracellular_0] + H+ [cytosol_0] + Phosphate [cytosol_0] + ADP [cytosol_0]. Copper export via ATPase (EC 3.6.3.-, 3.6.3.4, 3.A.3.-.-), encoded by acIB-AMD-7_CDS_1925.